One subsystem of Path2Models BMID000000142514, a genome-scale metabolic model of Corynebacterium pseudotuberculosis 267: 2 reactions and 1 gene.
The model assigns no subsystems; reactions are grouped by the KEGG pathway of their KEGG reaction, so a group may be only a fragment of its pathway. Arrows are two-way because the pipeline did not curate directions.

1. retinol:NAD+ oxidoreductase, EC 1.1.1.1, 1.1.1.105
   H(+) + NADH(2-) + retinal <=> all-trans-retinol + NAD(+)  (intracellular)
   Genes: Cp267_1963

2. retinol: NADP+ oxidoreductase, EC 1.1.1.-, 1.1.1.105, 1.1.1.300
   H(+) + retinal + NADPH <=> all-trans-retinol + NADP(+)  (intracellular)
   Genes: Cp267_1963

Subsystem: Retinol metabolism